A KEGG organism pathway
Organism: Arthrobacter sp. 7749 (Prokaryotes > Bacteria > Actinomycetota > Arthrobacter)
Projected from a reference pathway through KEGG orthologs, so not all of it need apply to this organism.

Genes
  CGQ24_01560: sulfatase modifying factor 1 (C-alpha-formyglycine-generating enzyme 1) [K13444; EC 1.8.3.7]
  CGQ24_17515: exo-alpha-sialidase [K01186; EC 3.2.1.18]

This pathway is Lysosome - Arthrobacter sp. 7749.
KEGG pathway artq04142
Class: Cellular Processes > Transport and catabolism

Lysosomes are membrane-delimited organelles in animal cells serving as the cell's main digestive compartment to which all sorts of macromolecules are delivered for degradation. They contain more than 40 hydrolases in an acidic environment (pH of about 5). After synthesis in the ER, lysosomal enzymes are decorated with mannose-6-phosphate residues, which are recognized by mannose-6-phosphate receptors in the trans-Golgi network. They are packaged into clathrin-coated vesicles and are transported to late endosomes. Substances for digestion are acquired by the lysosomes via a series of processes including endocytosis, phagocytosis, and autophagy.
